Lipid phosphate phosphohydrolase 2 (gene PPAP2C, UniProt O43688, HMDBP00231, locus 19p13); also called PAP-2c, PAP2-G, PAP2-gamma, PAP2c, Phosphatidate phosphohydrolase type 2c, Phosphatidic acid phosphatase 2c (part 6 of 13)

Organism: Homo sapiens

Associated metabolites
PA(20:3(5Z,8Z,11Z)-O(14R,15S)/a-17:0); PA(20:3(5Z,8Z,11Z)-O(14R,15S)/a-21:0); PA(20:3(5Z,8Z,11Z)-O(14R,15S)/a-25:0); PA(20:3(5Z,8Z,11Z)-O(14R,15S)/i-12:0); PA(20:3(5Z,8Z,11Z)-O(14R,15S)/i-13:0); PA(20:3(5Z,8Z,11Z)-O(14R,15S)/i-14:0); PA(20:3(5Z,8Z,11Z)-O(14R,15S)/i-15:0); PA(20:3(5Z,8Z,11Z)-O(14R,15S)/i-16:0); PA(20:3(5Z,8Z,11Z)-O(14R,15S)/i-17:0); PA(20:3(5Z,8Z,11Z)-O(14R,15S)/i-18:0); PA(20:3(5Z,8Z,11Z)-O(14R,15S)/i-19:0); PA(20:3(5Z,8Z,11Z)-O(14R,15S)/i-20:0); PA(20:3(5Z,8Z,11Z)-O(14R,15S)/i-21:0); PA(20:3(5Z,8Z,11Z)-O(14R,15S)/i-22:0); PA(20:3(5Z,8Z,11Z)-O(14R,15S)/i-24:0); PA(20:3(5Z,8Z,11Z)-O(14R,15S)/P-16:0); PA(20:3(5Z,8Z,11Z)/14:0); PA(20:3(5Z,8Z,11Z)/14:1(9Z)); PA(20:3(5Z,8Z,11Z)/15:0); PA(20:3(5Z,8Z,11Z)/16:0); PA(20:3(5Z,8Z,11Z)/16:1(9Z)); PA(20:3(5Z,8Z,11Z)/18:0); PA(20:3(5Z,8Z,11Z)/18:1(11Z)); PA(20:3(5Z,8Z,11Z)/18:1(12Z)-2OH(9,10)); PA(20:3(5Z,8Z,11Z)/18:1(12Z)-O(9S,10R)); PA(20:3(5Z,8Z,11Z)/18:1(9Z)); PA(20:3(5Z,8Z,11Z)/18:1(9Z)-O(12,13)); PA(20:3(5Z,8Z,11Z)/18:2(10E,12Z)+=O(9)); PA(20:3(5Z,8Z,11Z)/18:2(9Z,11E)+=O(13)); PA(20:3(5Z,8Z,11Z)/18:2(9Z,12Z)); PA(20:3(5Z,8Z,11Z)/18:3(10,12,15)-OH(9)); PA(20:3(5Z,8Z,11Z)/18:3(6Z,9Z,12Z)); PA(20:3(5Z,8Z,11Z)/18:3(9,11,15)-OH(13)); PA(20:3(5Z,8Z,11Z)/18:3(9Z,12Z,15Z)); PA(20:3(5Z,8Z,11Z)/18:4(6Z,9Z,12Z,15Z)); PA(20:3(5Z,8Z,11Z)/20:0); PA(20:3(5Z,8Z,11Z)/20:1(11Z)); PA(20:3(5Z,8Z,11Z)/20:2(11Z,14Z)); PA(20:3(5Z,8Z,11Z)/20:3(5Z,11Z,14Z)-O(8,9)); PA(20:3(5Z,8Z,11Z)/20:3(5Z,8Z,11Z)); PA(20:3(5Z,8Z,11Z)/20:3(5Z,8Z,11Z)-O(14R,15S)); PA(20:3(5Z,8Z,11Z)/20:3(5Z,8Z,14Z)-O(11S,12R)); PA(20:3(5Z,8Z,11Z)/20:3(6,8,11)-OH(5)); PA(20:3(5Z,8Z,11Z)/20:3(8Z,11Z,14Z)); PA(20:3(5Z,8Z,11Z)/20:3(8Z,11Z,14Z)-2OH(5,6)); PA(20:3(5Z,8Z,11Z)/20:3(8Z,11Z,14Z)-O(5,6)); PA(20:3(5Z,8Z,11Z)/20:4(5E,8Z,12Z,14Z)-OH(11R)); PA(20:3(5Z,8Z,11Z)/20:4(5Z,7E,11Z,14Z)-OH(9)); PA(20:3(5Z,8Z,11Z)/20:4(5Z,8Z,10E,14Z)-OH(12S)); PA(20:3(5Z,8Z,11Z)/20:4(5Z,8Z,11Z,13E)+=O(15)); PA(20:3(5Z,8Z,11Z)/20:4(5Z,8Z,11Z,13E)-OH(15S)); PA(20:3(5Z,8Z,11Z)/20:4(5Z,8Z,11Z,14Z)); PA(20:3(5Z,8Z,11Z)/20:4(5Z,8Z,11Z,14Z)-OH(16R)); PA(20:3(5Z,8Z,11Z)/20:4(5Z,8Z,11Z,14Z)-OH(17)); PA(20:3(5Z,8Z,11Z)/20:4(5Z,8Z,11Z,14Z)-OH(18R)); PA(20:3(5Z,8Z,11Z)/20:4(5Z,8Z,11Z,14Z)-OH(19S)); PA(20:3(5Z,8Z,11Z)/20:4(5Z,8Z,11Z,14Z)-OH(20)); PA(20:3(5Z,8Z,11Z)/20:4(6E,8Z,11Z,13E)-2OH(5S,15S)); PA(20:3(5Z,8Z,11Z)/20:4(6E,8Z,11Z,14Z)+=O(5)); PA(20:3(5Z,8Z,11Z)/20:4(6E,8Z,11Z,14Z)-OH(5S)); PA(20:3(5Z,8Z,11Z)/20:4(6Z,8E,10E,14Z)-2OH(5S,12R)); PA(20:3(5Z,8Z,11Z)/20:4(7E,9E,11Z,13E)-3OH(5S,6R,15S)); PA(20:3(5Z,8Z,11Z)/20:4(8Z,11Z,14Z,17Z)); PA(20:3(5Z,8Z,11Z)/20:4(8Z,11Z,14Z,17Z)-2OH(5S,6R)); PA(20:3(5Z,8Z,11Z)/20:5(5Z,8Z,10E,14Z,17Z)-OH(12)); PA(20:3(5Z,8Z,11Z)/20:5(5Z,8Z,11Z,14Z,16E)-OH(18)); PA(20:3(5Z,8Z,11Z)/20:5(5Z,8Z,11Z,14Z,16E)-OH(18R)); PA(20:3(5Z,8Z,11Z)/20:5(5Z,8Z,11Z,14Z,17Z)); PA(20:3(5Z,8Z,11Z)/20:5(6E,8Z,11Z,14Z,17Z)-OH(5)); PA(20:3(5Z,8Z,11Z)/20:5(7Z,9Z,11E,13E,17Z)-3OH(5,6,15)); PA(20:3(5Z,8Z,11Z)/22:0); PA(20:3(5Z,8Z,11Z)/22:1(13Z)); PA(20:3(5Z,8Z,11Z)/22:2(13Z,16Z)); PA(20:3(5Z,8Z,11Z)/22:4(7Z,10Z,13Z,16Z)); PA(20:3(5Z,8Z,11Z)/22:5(4Z,7Z,10Z,13Z,16Z)); PA(20:3(5Z,8Z,11Z)/22:5(4Z,7Z,10Z,13Z,19Z)-O(16,17)); PA(20:3(5Z,8Z,11Z)/22:5(7Z,10Z,13Z,16Z,19Z)); PA(20:3(5Z,8Z,11Z)/22:6(4Z,7Z,10Z,12E,16Z,19Z)-OH(14)); PA(20:3(5Z,8Z,11Z)/22:6(4Z,7Z,10Z,13E,15E,19Z)-OH(17)); PA(20:3(5Z,8Z,11Z)/22:6(4Z,7Z,10Z,13Z,16Z,19Z)); PA(20:3(5Z,8Z,11Z)/22:6(4Z,7Z,11E,13Z,15E,19Z)-2OH(10S,17)); PA(20:3(5Z,8Z,11Z)/22:6(4Z,8Z,10Z,13Z,16Z,19Z)-OH(7)); PA(20:3(5Z,8Z,11Z)/22:6(5Z,7Z,10Z,13Z,16Z,19Z)-OH(4)); PA(20:3(5Z,8Z,11Z)/22:6(5Z,8E,10Z,13Z,15E,19Z)-2OH(7S, 17S)); PA(20:3(5Z,8Z,11Z)/24:0); PA(20:3(5Z,8Z,11Z)/24:1(15Z)); PA(20:3(5Z,8Z,11Z)/5-iso PGF2VI); PA(20:3(5Z,8Z,11Z)/6 keto-PGF1alpha); PA(20:3(5Z,8Z,11Z)/LTE4); PA(20:3(5Z,8Z,11Z)/PGD1); PA(20:3(5Z,8Z,11Z)/PGD2); PA(20:3(5Z,8Z,11Z)/PGE1); PA(20:3(5Z,8Z,11Z)/PGE2); PA(20:3(5Z,8Z,11Z)/PGF1alpha); PA(20:3(5Z,8Z,11Z)/PGF2alpha); PA(20:3(5Z,8Z,11Z)/PGJ2); PA(20:3(5Z,8Z,11Z)/TXB2); PA(20:3(5Z,8Z,14Z)-O(11S,12R)/10:0); PA(20:3(5Z,8Z,14Z)-O(11S,12R)/12:0); PA(20:3(5Z,8Z,14Z)-O(11S,12R)/13:0); PA(20:3(5Z,8Z,14Z)-O(11S,12R)/14:0); PA(20:3(5Z,8Z,14Z)-O(11S,12R)/14:1(9Z)); PA(20:3(5Z,8Z,14Z)-O(11S,12R)/15:0); PA(20:3(5Z,8Z,14Z)-O(11S,12R)/16:0); PA(20:3(5Z,8Z,14Z)-O(11S,12R)/16:1(9Z)); PA(20:3(5Z,8Z,14Z)-O(11S,12R)/17:0); PA(20:3(5Z,8Z,14Z)-O(11S,12R)/18:0); PA(20:3(5Z,8Z,14Z)-O(11S,12R)/18:1(11Z)); PA(20:3(5Z,8Z,14Z)-O(11S,12R)/18:1(9Z)); PA(20:3(5Z,8Z,14Z)-O(11S,12R)/18:2(9Z,11Z)); PA(20:3(5Z,8Z,14Z)-O(11S,12R)/18:2(9Z,12Z)); PA(20:3(5Z,8Z,14Z)-O(11S,12R)/18:3(6Z,9Z,12Z)); PA(20:3(5Z,8Z,14Z)-O(11S,12R)/18:3(9Z,12Z,15Z)); PA(20:3(5Z,8Z,14Z)-O(11S,12R)/18:4(6Z,9Z,12Z,15Z)); PA(20:3(5Z,8Z,14Z)-O(11S,12R)/19:0); PA(20:3(5Z,8Z,14Z)-O(11S,12R)/19:2(10Z,13Z)); PA(20:3(5Z,8Z,14Z)-O(11S,12R)/20:0); PA(20:3(5Z,8Z,14Z)-O(11S,12R)/20:1(11Z)); PA(20:3(5Z,8Z,14Z)-O(11S,12R)/20:2(11Z,14Z)); PA(20:3(5Z,8Z,14Z)-O(11S,12R)/20:3(5Z,8Z,11Z)); PA(20:3(5Z,8Z,14Z)-O(11S,12R)/20:3(8Z,11Z,14Z)); PA(20:3(5Z,8Z,14Z)-O(11S,12R)/20:4(5Z,8Z,11Z,14Z)); PA(20:3(5Z,8Z,14Z)-O(11S,12R)/20:4(8Z,11Z,14Z,17Z)); PA(20:3(5Z,8Z,14Z)-O(11S,12R)/20:5(5Z,8Z,11Z,14Z,17Z)); PA(20:3(5Z,8Z,14Z)-O(11S,12R)/21:0); PA(20:3(5Z,8Z,14Z)-O(11S,12R)/22:0); PA(20:3(5Z,8Z,14Z)-O(11S,12R)/22:1(13Z)); PA(20:3(5Z,8Z,14Z)-O(11S,12R)/22:2(13Z,16Z)); PA(20:3(5Z,8Z,14Z)-O(11S,12R)/22:4(7Z,10Z,13Z,16Z)); PA(20:3(5Z,8Z,14Z)-O(11S,12R)/22:5(4Z,7Z,10Z,13Z,16Z)); PA(20:3(5Z,8Z,14Z)-O(11S,12R)/22:5(7Z,10Z,13Z,16Z,19Z)); PA(20:3(5Z,8Z,14Z)-O(11S,12R)/22:6(4Z,7Z,10Z,13Z,16Z,19Z)); PA(20:3(5Z,8Z,14Z)-O(11S,12R)/24:0); PA(20:3(5Z,8Z,14Z)-O(11S,12R)/24:1(15Z)); PA(20:3(5Z,8Z,14Z)-O(11S,12R)/2:0); PA(20:3(5Z,8Z,14Z)-O(11S,12R)/8:0); PA(20:3(5Z,8Z,14Z)-O(11S,12R)/a-13:0); PA(20:3(5Z,8Z,14Z)-O(11S,12R)/a-15:0); PA(20:3(5Z,8Z,14Z)-O(11S,12R)/a-17:0); PA(20:3(5Z,8Z,14Z)-O(11S,12R)/a-21:0); PA(20:3(5Z,8Z,14Z)-O(11S,12R)/a-25:0); PA(20:3(5Z,8Z,14Z)-O(11S,12R)/i-12:0); PA(20:3(5Z,8Z,14Z)-O(11S,12R)/i-13:0); PA(20:3(5Z,8Z,14Z)-O(11S,12R)/i-14:0); PA(20:3(5Z,8Z,14Z)-O(11S,12R)/i-15:0); PA(20:3(5Z,8Z,14Z)-O(11S,12R)/i-16:0); PA(20:3(5Z,8Z,14Z)-O(11S,12R)/i-17:0); PA(20:3(5Z,8Z,14Z)-O(11S,12R)/i-18:0); PA(20:3(5Z,8Z,14Z)-O(11S,12R)/i-19:0); PA(20:3(5Z,8Z,14Z)-O(11S,12R)/i-20:0); PA(20:3(5Z,8Z,14Z)-O(11S,12R)/i-21:0); PA(20:3(5Z,8Z,14Z)-O(11S,12R)/i-22:0); PA(20:3(5Z,8Z,14Z)-O(11S,12R)/i-24:0); PA(20:3(5Z,8Z,14Z)-O(11S,12R)/P-16:0); PA(20:3(6,8,11)-OH(5)/10:0); PA(20:3(6,8,11)-OH(5)/12:0); PA(20:3(6,8,11)-OH(5)/13:0); PA(20:3(6,8,11)-OH(5)/14:0); PA(20:3(6,8,11)-OH(5)/14:1(9Z)); PA(20:3(6,8,11)-OH(5)/15:0); PA(20:3(6,8,11)-OH(5)/16:0); PA(20:3(6,8,11)-OH(5)/16:1(9Z)); PA(20:3(6,8,11)-OH(5)/17:0); PA(20:3(6,8,11)-OH(5)/18:0); PA(20:3(6,8,11)-OH(5)/18:1(11Z)); PA(20:3(6,8,11)-OH(5)/18:1(9Z)); PA(20:3(6,8,11)-OH(5)/18:2(9Z,11Z)); PA(20:3(6,8,11)-OH(5)/18:2(9Z,12Z)); PA(20:3(6,8,11)-OH(5)/18:3(6Z,9Z,12Z)); PA(20:3(6,8,11)-OH(5)/18:3(9Z,12Z,15Z)); PA(20:3(6,8,11)-OH(5)/18:4(6Z,9Z,12Z,15Z)); PA(20:3(6,8,11)-OH(5)/19:0); PA(20:3(6,8,11)-OH(5)/19:2(10Z,13Z)); PA(20:3(6,8,11)-OH(5)/20:0); PA(20:3(6,8,11)-OH(5)/20:1(11Z)); PA(20:3(6,8,11)-OH(5)/20:2(11Z,14Z)); PA(20:3(6,8,11)-OH(5)/20:3(5Z,8Z,11Z)); PA(20:3(6,8,11)-OH(5)/20:3(8Z,11Z,14Z)); PA(20:3(6,8,11)-OH(5)/20:4(5Z,8Z,11Z,14Z)); PA(20:3(6,8,11)-OH(5)/20:4(8Z,11Z,14Z,17Z)); PA(20:3(6,8,11)-OH(5)/20:5(5Z,8Z,11Z,14Z,17Z)); PA(20:3(6,8,11)-OH(5)/21:0); PA(20:3(6,8,11)-OH(5)/22:0); PA(20:3(6,8,11)-OH(5)/22:1(13Z)); PA(20:3(6,8,11)-OH(5)/22:2(13Z,16Z)); PA(20:3(6,8,11)-OH(5)/22:4(7Z,10Z,13Z,16Z)); PA(20:3(6,8,11)-OH(5)/22:5(4Z,7Z,10Z,13Z,16Z)); PA(20:3(6,8,11)-OH(5)/22:5(7Z,10Z,13Z,16Z,19Z)); PA(20:3(6,8,11)-OH(5)/22:6(4Z,7Z,10Z,13Z,16Z,19Z)); PA(20:3(6,8,11)-OH(5)/24:0); PA(20:3(6,8,11)-OH(5)/24:1(15Z)); PA(20:3(6,8,11)-OH(5)/2:0); PA(20:3(6,8,11)-OH(5)/8:0); PA(20:3(6,8,11)-OH(5)/a-13:0); PA(20:3(6,8,11)-OH(5)/a-15:0); PA(20:3(6,8,11)-OH(5)/a-17:0); PA(20:3(6,8,11)-OH(5)/a-21:0); PA(20:3(6,8,11)-OH(5)/a-25:0); PA(20:3(6,8,11)-OH(5)/i-12:0); PA(20:3(6,8,11)-OH(5)/i-13:0); PA(20:3(6,8,11)-OH(5)/i-14:0); PA(20:3(6,8,11)-OH(5)/i-15:0); PA(20:3(6,8,11)-OH(5)/i-16:0); PA(20:3(6,8,11)-OH(5)/i-17:0); PA(20:3(6,8,11)-OH(5)/i-18:0); PA(20:3(6,8,11)-OH(5)/i-19:0); PA(20:3(6,8,11)-OH(5)/i-20:0); PA(20:3(6,8,11)-OH(5)/i-21:0); PA(20:3(6,8,11)-OH(5)/i-22:0); PA(20:3(6,8,11)-OH(5)/i-24:0); PA(20:3(6,8,11)-OH(5)/P-16:0); PA(20:3(8Z,11Z,14Z)-2OH(5,6)/10:0); PA(20:3(8Z,11Z,14Z)-2OH(5,6)/12:0); PA(20:3(8Z,11Z,14Z)-2OH(5,6)/13:0); PA(20:3(8Z,11Z,14Z)-2OH(5,6)/14:0); PA(20:3(8Z,11Z,14Z)-2OH(5,6)/14:1(9Z)); PA(20:3(8Z,11Z,14Z)-2OH(5,6)/15:0); PA(20:3(8Z,11Z,14Z)-2OH(5,6)/16:0); PA(20:3(8Z,11Z,14Z)-2OH(5,6)/16:1(9Z)); PA(20:3(8Z,11Z,14Z)-2OH(5,6)/17:0); PA(20:3(8Z,11Z,14Z)-2OH(5,6)/18:0); PA(20:3(8Z,11Z,14Z)-2OH(5,6)/18:1(11Z)); PA(20:3(8Z,11Z,14Z)-2OH(5,6)/18:1(9Z)); PA(20:3(8Z,11Z,14Z)-2OH(5,6)/18:2(9Z,11Z)); PA(20:3(8Z,11Z,14Z)-2OH(5,6)/18:2(9Z,12Z)); PA(20:3(8Z,11Z,14Z)-2OH(5,6)/18:3(6Z,9Z,12Z)); PA(20:3(8Z,11Z,14Z)-2OH(5,6)/18:3(9Z,12Z,15Z)); PA(20:3(8Z,11Z,14Z)-2OH(5,6)/18:4(6Z,9Z,12Z,15Z)); PA(20:3(8Z,11Z,14Z)-2OH(5,6)/19:0); PA(20:3(8Z,11Z,14Z)-2OH(5,6)/19:2(10Z,13Z)); PA(20:3(8Z,11Z,14Z)-2OH(5,6)/20:0); PA(20:3(8Z,11Z,14Z)-2OH(5,6)/20:1(11Z)); PA(20:3(8Z,11Z,14Z)-2OH(5,6)/20:2(11Z,14Z)); PA(20:3(8Z,11Z,14Z)-2OH(5,6)/20:3(5Z,8Z,11Z)); PA(20:3(8Z,11Z,14Z)-2OH(5,6)/20:3(8Z,11Z,14Z)); PA(20:3(8Z,11Z,14Z)-2OH(5,6)/20:4(5Z,8Z,11Z,14Z)); PA(20:3(8Z,11Z,14Z)-2OH(5,6)/20:4(8Z,11Z,14Z,17Z)); PA(20:3(8Z,11Z,14Z)-2OH(5,6)/20:5(5Z,8Z,11Z,14Z,17Z)); PA(20:3(8Z,11Z,14Z)-2OH(5,6)/21:0); PA(20:3(8Z,11Z,14Z)-2OH(5,6)/22:0); PA(20:3(8Z,11Z,14Z)-2OH(5,6)/22:1(13Z)); PA(20:3(8Z,11Z,14Z)-2OH(5,6)/22:2(13Z,16Z)); PA(20:3(8Z,11Z,14Z)-2OH(5,6)/22:4(7Z,10Z,13Z,16Z)); PA(20:3(8Z,11Z,14Z)-2OH(5,6)/22:5(4Z,7Z,10Z,13Z,16Z)); PA(20:3(8Z,11Z,14Z)-2OH(5,6)/22:5(7Z,10Z,13Z,16Z,19Z)); PA(20:3(8Z,11Z,14Z)-2OH(5,6)/22:6(4Z,7Z,10Z,13Z,16Z,19Z)); PA(20:3(8Z,11Z,14Z)-2OH(5,6)/24:0); PA(20:3(8Z,11Z,14Z)-2OH(5,6)/24:1(15Z)); PA(20:3(8Z,11Z,14Z)-2OH(5,6)/2:0); PA(20:3(8Z,11Z,14Z)-2OH(5,6)/8:0); PA(20:3(8Z,11Z,14Z)-2OH(5,6)/a-13:0); PA(20:3(8Z,11Z,14Z)-2OH(5,6)/a-15:0); PA(20:3(8Z,11Z,14Z)-2OH(5,6)/a-17:0); PA(20:3(8Z,11Z,14Z)-2OH(5,6)/a-21:0); PA(20:3(8Z,11Z,14Z)-2OH(5,6)/a-25:0); PA(20:3(8Z,11Z,14Z)-2OH(5,6)/i-12:0); PA(20:3(8Z,11Z,14Z)-2OH(5,6)/i-13:0); PA(20:3(8Z,11Z,14Z)-2OH(5,6)/i-14:0); PA(20:3(8Z,11Z,14Z)-2OH(5,6)/i-15:0); PA(20:3(8Z,11Z,14Z)-2OH(5,6)/i-16:0); PA(20:3(8Z,11Z,14Z)-2OH(5,6)/i-17:0); PA(20:3(8Z,11Z,14Z)-2OH(5,6)/i-18:0); PA(20:3(8Z,11Z,14Z)-2OH(5,6)/i-19:0); PA(20:3(8Z,11Z,14Z)-2OH(5,6)/i-20:0); PA(20:3(8Z,11Z,14Z)-2OH(5,6)/i-21:0); PA(20:3(8Z,11Z,14Z)-2OH(5,6)/i-22:0); PA(20:3(8Z,11Z,14Z)-2OH(5,6)/i-24:0); PA(20:3(8Z,11Z,14Z)-2OH(5,6)/P-16:0); PA(20:3(8Z,11Z,14Z)-O(5,6)/10:0); PA(20:3(8Z,11Z,14Z)-O(5,6)/12:0); PA(20:3(8Z,11Z,14Z)-O(5,6)/13:0); PA(20:3(8Z,11Z,14Z)-O(5,6)/14:0); PA(20:3(8Z,11Z,14Z)-O(5,6)/14:1(9Z)); PA(20:3(8Z,11Z,14Z)-O(5,6)/15:0); PA(20:3(8Z,11Z,14Z)-O(5,6)/16:0); PA(20:3(8Z,11Z,14Z)-O(5,6)/16:1(9Z)); PA(20:3(8Z,11Z,14Z)-O(5,6)/17:0); PA(20:3(8Z,11Z,14Z)-O(5,6)/18:0); PA(20:3(8Z,11Z,14Z)-O(5,6)/18:1(11Z)); PA(20:3(8Z,11Z,14Z)-O(5,6)/18:1(9Z)); PA(20:3(8Z,11Z,14Z)-O(5,6)/18:2(9Z,11Z)); PA(20:3(8Z,11Z,14Z)-O(5,6)/18:2(9Z,12Z)); PA(20:3(8Z,11Z,14Z)-O(5,6)/18:3(6Z,9Z,12Z)); PA(20:3(8Z,11Z,14Z)-O(5,6)/18:3(9Z,12Z,15Z)); PA(20:3(8Z,11Z,14Z)-O(5,6)/18:4(6Z,9Z,12Z,15Z)); PA(20:3(8Z,11Z,14Z)-O(5,6)/19:0); PA(20:3(8Z,11Z,14Z)-O(5,6)/19:2(10Z,13Z)); PA(20:3(8Z,11Z,14Z)-O(5,6)/20:0); PA(20:3(8Z,11Z,14Z)-O(5,6)/20:1(11Z)); PA(20:3(8Z,11Z,14Z)-O(5,6)/20:2(11Z,14Z)); PA(20:3(8Z,11Z,14Z)-O(5,6)/20:3(5Z,8Z,11Z)); PA(20:3(8Z,11Z,14Z)-O(5,6)/20:3(8Z,11Z,14Z)); PA(20:3(8Z,11Z,14Z)-O(5,6)/20:4(5Z,8Z,11Z,14Z)); PA(20:3(8Z,11Z,14Z)-O(5,6)/20:4(8Z,11Z,14Z,17Z)); PA(20:3(8Z,11Z,14Z)-O(5,6)/20:5(5Z,8Z,11Z,14Z,17Z)); PA(20:3(8Z,11Z,14Z)-O(5,6)/21:0); PA(20:3(8Z,11Z,14Z)-O(5,6)/22:0); PA(20:3(8Z,11Z,14Z)-O(5,6)/22:1(13Z)); PA(20:3(8Z,11Z,14Z)-O(5,6)/22:2(13Z,16Z)); PA(20:3(8Z,11Z,14Z)-O(5,6)/22:4(7Z,10Z,13Z,16Z)); PA(20:3(8Z,11Z,14Z)-O(5,6)/22:5(4Z,7Z,10Z,13Z,16Z)); PA(20:3(8Z,11Z,14Z)-O(5,6)/22:5(7Z,10Z,13Z,16Z,19Z)); PA(20:3(8Z,11Z,14Z)-O(5,6)/22:6(4Z,7Z,10Z,13Z,16Z,19Z)); PA(20:3(8Z,11Z,14Z)-O(5,6)/24:0); PA(20:3(8Z,11Z,14Z)-O(5,6)/24:1(15Z)); PA(20:3(8Z,11Z,14Z)-O(5,6)/2:0); PA(20:3(8Z,11Z,14Z)-O(5,6)/8:0); PA(20:3(8Z,11Z,14Z)-O(5,6)/a-13:0); PA(20:3(8Z,11Z,14Z)-O(5,6)/a-15:0); PA(20:3(8Z,11Z,14Z)-O(5,6)/a-17:0); PA(20:3(8Z,11Z,14Z)-O(5,6)/a-21:0); PA(20:3(8Z,11Z,14Z)-O(5,6)/a-25:0); PA(20:3(8Z,11Z,14Z)-O(5,6)/i-12:0); PA(20:3(8Z,11Z,14Z)-O(5,6)/i-13:0); PA(20:3(8Z,11Z,14Z)-O(5,6)/i-14:0); PA(20:3(8Z,11Z,14Z)-O(5,6)/i-15:0); PA(20:3(8Z,11Z,14Z)-O(5,6)/i-16:0); PA(20:3(8Z,11Z,14Z)-O(5,6)/i-17:0); PA(20:3(8Z,11Z,14Z)-O(5,6)/i-18:0); PA(20:3(8Z,11Z,14Z)-O(5,6)/i-19:0); PA(20:3(8Z,11Z,14Z)-O(5,6)/i-20:0); PA(20:3(8Z,11Z,14Z)-O(5,6)/i-21:0); PA(20:3(8Z,11Z,14Z)-O(5,6)/i-22:0); PA(20:3(8Z,11Z,14Z)-O(5,6)/i-24:0); PA(20:3(8Z,11Z,14Z)-O(5,6)/P-16:0); PA(20:3(8Z,11Z,14Z)/14:0); PA(20:3(8Z,11Z,14Z)/14:1(9Z)); PA(20:3(8Z,11Z,14Z)/15:0); PA(20:3(8Z,11Z,14Z)/16:0); PA(20:3(8Z,11Z,14Z)/16:1(9Z)); PA(20:3(8Z,11Z,14Z)/18:0); PA(20:3(8Z,11Z,14Z)/18:1(11Z)); PA(20:3(8Z,11Z,14Z)/18:1(12Z)-2OH(9,10)); PA(20:3(8Z,11Z,14Z)/18:1(12Z)-O(9S,10R)); PA(20:3(8Z,11Z,14Z)/18:1(9Z)); PA(20:3(8Z,11Z,14Z)/18:1(9Z)-O(12,13)); PA(20:3(8Z,11Z,14Z)/18:2(10E,12Z)+=O(9)); PA(20:3(8Z,11Z,14Z)/18:2(9Z,11E)+=O(13)); PA(20:3(8Z,11Z,14Z)/18:2(9Z,12Z)); PA(20:3(8Z,11Z,14Z)/18:3(10,12,15)-OH(9)); PA(20:3(8Z,11Z,14Z)/18:3(6Z,9Z,12Z)); PA(20:3(8Z,11Z,14Z)/18:3(9,11,15)-OH(13)); PA(20:3(8Z,11Z,14Z)/18:3(9Z,12Z,15Z)); PA(20:3(8Z,11Z,14Z)/18:4(6Z,9Z,12Z,15Z)); PA(20:3(8Z,11Z,14Z)/20:0); PA(20:3(8Z,11Z,14Z)/20:1(11Z)); PA(20:3(8Z,11Z,14Z)/20:2(11Z,14Z)); PA(20:3(8Z,11Z,14Z)/20:3(5Z,11Z,14Z)-O(8,9)); PA(20:3(8Z,11Z,14Z)/20:3(5Z,8Z,11Z)); PA(20:3(8Z,11Z,14Z)/20:3(5Z,8Z,11Z)-O(14R,15S)); PA(20:3(8Z,11Z,14Z)/20:3(5Z,8Z,14Z)-O(11S,12R)); PA(20:3(8Z,11Z,14Z)/20:3(6,8,11)-OH(5)); PA(20:3(8Z,11Z,14Z)/20:3(8Z,11Z,14Z)); PA(20:3(8Z,11Z,14Z)/20:3(8Z,11Z,14Z)-2OH(5,6)); PA(20:3(8Z,11Z,14Z)/20:3(8Z,11Z,14Z)-O(5,6)); PA(20:3(8Z,11Z,14Z)/20:4(5E,8Z,12Z,14Z)-OH(11R)); PA(20:3(8Z,11Z,14Z)/20:4(5Z,7E,11Z,14Z)-OH(9)); PA(20:3(8Z,11Z,14Z)/20:4(5Z,8Z,10E,14Z)-OH(12S)); PA(20:3(8Z,11Z,14Z)/20:4(5Z,8Z,11Z,13E)+=O(15)); PA(20:3(8Z,11Z,14Z)/20:4(5Z,8Z,11Z,13E)-OH(15S)); PA(20:3(8Z,11Z,14Z)/20:4(5Z,8Z,11Z,14Z)); PA(20:3(8Z,11Z,14Z)/20:4(5Z,8Z,11Z,14Z)-OH(16R)); PA(20:3(8Z,11Z,14Z)/20:4(5Z,8Z,11Z,14Z)-OH(17)); PA(20:3(8Z,11Z,14Z)/20:4(5Z,8Z,11Z,14Z)-OH(18R)); PA(20:3(8Z,11Z,14Z)/20:4(5Z,8Z,11Z,14Z)-OH(19S)); PA(20:3(8Z,11Z,14Z)/20:4(5Z,8Z,11Z,14Z)-OH(20)); PA(20:3(8Z,11Z,14Z)/20:4(6E,8Z,11Z,13E)-2OH(5S,15S)); PA(20:3(8Z,11Z,14Z)/20:4(6E,8Z,11Z,14Z)+=O(5)); PA(20:3(8Z,11Z,14Z)/20:4(6E,8Z,11Z,14Z)-OH(5S)); PA(20:3(8Z,11Z,14Z)/20:4(6Z,8E,10E,14Z)-2OH(5S,12R)); PA(20:3(8Z,11Z,14Z)/20:4(7E,9E,11Z,13E)-3OH(5S,6R,15S)); PA(20:3(8Z,11Z,14Z)/20:4(8Z,11Z,14Z,17Z)); PA(20:3(8Z,11Z,14Z)/20:4(8Z,11Z,14Z,17Z)-2OH(5S,6R)); PA(20:3(8Z,11Z,14Z)/20:5(5Z,8Z,10E,14Z,17Z)-OH(12)); PA(20:3(8Z,11Z,14Z)/20:5(5Z,8Z,11Z,14Z,16E)-OH(18)); PA(20:3(8Z,11Z,14Z)/20:5(5Z,8Z,11Z,14Z,16E)-OH(18R)); PA(20:3(8Z,11Z,14Z)/20:5(5Z,8Z,11Z,14Z,17Z)); PA(20:3(8Z,11Z,14Z)/20:5(6E,8Z,11Z,14Z,17Z)-OH(5)); PA(20:3(8Z,11Z,14Z)/20:5(7Z,9Z,11E,13E,17Z)-3OH(5,6,15)); PA(20:3(8Z,11Z,14Z)/22:0); PA(20:3(8Z,11Z,14Z)/22:1(13Z)); PA(20:3(8Z,11Z,14Z)/22:2(13Z,16Z)); PA(20:3(8Z,11Z,14Z)/22:4(7Z,10Z,13Z,16Z)); PA(20:3(8Z,11Z,14Z)/22:5(4Z,7Z,10Z,13Z,16Z)); PA(20:3(8Z,11Z,14Z)/22:5(4Z,7Z,10Z,13Z,19Z)-O(16,17)); PA(20:3(8Z,11Z,14Z)/22:5(7Z,10Z,13Z,16Z,19Z)); PA(20:3(8Z,11Z,14Z)/22:6(4Z,7Z,10Z,12E,16Z,19Z)-OH(14)); PA(20:3(8Z,11Z,14Z)/22:6(4Z,7Z,10Z,13E,15E,19Z)-OH(17)); PA(20:3(8Z,11Z,14Z)/22:6(4Z,7Z,10Z,13Z,16Z,19Z)); PA(20:3(8Z,11Z,14Z)/22:6(4Z,7Z,11E,13Z,15E,19Z)-2OH(10S,17)); PA(20:3(8Z,11Z,14Z)/22:6(4Z,8Z,10Z,13Z,16Z,19Z)-OH(7)); PA(20:3(8Z,11Z,14Z)/22:6(5Z,7Z,10Z,13Z,16Z,19Z)-OH(4)); PA(20:3(8Z,11Z,14Z)/22:6(5Z,8E,10Z,13Z,15E,19Z)-2OH(7S, 17S)); PA(20:3(8Z,11Z,14Z)/24:0); PA(20:3(8Z,11Z,14Z)/24:1(15Z)); PA(20:3(8Z,11Z,14Z)/5-iso PGF2VI); PA(20:3(8Z,11Z,14Z)/6 keto-PGF1alpha); PA(20:3(8Z,11Z,14Z)/LTE4); PA(20:3(8Z,11Z,14Z)/PGD1); PA(20:3(8Z,11Z,14Z)/PGD2); PA(20:3(8Z,11Z,14Z)/PGE1); PA(20:3(8Z,11Z,14Z)/PGE2); PA(20:3(8Z,11Z,14Z)/PGF1alpha); PA(20:3(8Z,11Z,14Z)/PGF2alpha); PA(20:3(8Z,11Z,14Z)/PGJ2); PA(20:3(8Z,11Z,14Z)/TXB2); PA(20:4(5E,8Z,12Z,14Z)-OH(11R)/10:0); PA(20:4(5E,8Z,12Z,14Z)-OH(11R)/12:0); PA(20:4(5E,8Z,12Z,14Z)-OH(11R)/13:0); PA(20:4(5E,8Z,12Z,14Z)-OH(11R)/14:0); PA(20:4(5E,8Z,12Z,14Z)-OH(11R)/14:1(9Z)); PA(20:4(5E,8Z,12Z,14Z)-OH(11R)/15:0); PA(20:4(5E,8Z,12Z,14Z)-OH(11R)/16:0); PA(20:4(5E,8Z,12Z,14Z)-OH(11R)/16:1(9Z)); PA(20:4(5E,8Z,12Z,14Z)-OH(11R)/17:0); PA(20:4(5E,8Z,12Z,14Z)-OH(11R)/18:0); PA(20:4(5E,8Z,12Z,14Z)-OH(11R)/18:1(11Z)); PA(20:4(5E,8Z,12Z,14Z)-OH(11R)/18:1(9Z)); PA(20:4(5E,8Z,12Z,14Z)-OH(11R)/18:2(9Z,11Z)); PA(20:4(5E,8Z,12Z,14Z)-OH(11R)/18:2(9Z,12Z)); PA(20:4(5E,8Z,12Z,14Z)-OH(11R)/18:3(6Z,9Z,12Z)); PA(20:4(5E,8Z,12Z,14Z)-OH(11R)/18:3(9Z,12Z,15Z)); PA(20:4(5E,8Z,12Z,14Z)-OH(11R)/18:4(6Z,9Z,12Z,15Z)); PA(20:4(5E,8Z,12Z,14Z)-OH(11R)/19:0); PA(20:4(5E,8Z,12Z,14Z)-OH(11R)/19:2(10Z,13Z)); PA(20:4(5E,8Z,12Z,14Z)-OH(11R)/20:0); PA(20:4(5E,8Z,12Z,14Z)-OH(11R)/20:1(11Z)); PA(20:4(5E,8Z,12Z,14Z)-OH(11R)/20:2(11Z,14Z)); PA(20:4(5E,8Z,12Z,14Z)-OH(11R)/20:3(5Z,8Z,11Z)); PA(20:4(5E,8Z,12Z,14Z)-OH(11R)/20:3(8Z,11Z,14Z)); PA(20:4(5E,8Z,12Z,14Z)-OH(11R)/20:4(5Z,8Z,11Z,14Z)); PA(20:4(5E,8Z,12Z,14Z)-OH(11R)/20:4(8Z,11Z,14Z,17Z)); PA(20:4(5E,8Z,12Z,14Z)-OH(11R)/20:5(5Z,8Z,11Z,14Z,17Z)); PA(20:4(5E,8Z,12Z,14Z)-OH(11R)/21:0); PA(20:4(5E,8Z,12Z,14Z)-OH(11R)/22:0); PA(20:4(5E,8Z,12Z,14Z)-OH(11R)/22:1(13Z)); PA(20:4(5E,8Z,12Z,14Z)-OH(11R)/22:2(13Z,16Z)); PA(20:4(5E,8Z,12Z,14Z)-OH(11R)/22:4(7Z,10Z,13Z,16Z)); PA(20:4(5E,8Z,12Z,14Z)-OH(11R)/22:5(4Z,7Z,10Z,13Z,16Z)); PA(20:4(5E,8Z,12Z,14Z)-OH(11R)/22:5(7Z,10Z,13Z,16Z,19Z)); PA(20:4(5E,8Z,12Z,14Z)-OH(11R)/22:6(4Z,7Z,10Z,13Z,16Z,19Z)); PA(20:4(5E,8Z,12Z,14Z)-OH(11R)/24:0); PA(20:4(5E,8Z,12Z,14Z)-OH(11R)/24:1(15Z)); PA(20:4(5E,8Z,12Z,14Z)-OH(11R)/2:0); PA(20:4(5E,8Z,12Z,14Z)-OH(11R)/8:0); PA(20:4(5E,8Z,12Z,14Z)-OH(11R)/a-13:0); PA(20:4(5E,8Z,12Z,14Z)-OH(11R)/a-15:0); PA(20:4(5E,8Z,12Z,14Z)-OH(11R)/a-17:0); PA(20:4(5E,8Z,12Z,14Z)-OH(11R)/a-21:0); PA(20:4(5E,8Z,12Z,14Z)-OH(11R)/a-25:0); PA(20:4(5E,8Z,12Z,14Z)-OH(11R)/i-12:0); PA(20:4(5E,8Z,12Z,14Z)-OH(11R)/i-13:0); PA(20:4(5E,8Z,12Z,14Z)-OH(11R)/i-14:0); PA(20:4(5E,8Z,12Z,14Z)-OH(11R)/i-15:0); PA(20:4(5E,8Z,12Z,14Z)-OH(11R)/i-16:0); PA(20:4(5E,8Z,12Z,14Z)-OH(11R)/i-17:0); PA(20:4(5E,8Z,12Z,14Z)-OH(11R)/i-18:0); PA(20:4(5E,8Z,12Z,14Z)-OH(11R)/i-19:0); PA(20:4(5E,8Z,12Z,14Z)-OH(11R)/i-20:0); PA(20:4(5E,8Z,12Z,14Z)-OH(11R)/i-21:0); PA(20:4(5E,8Z,12Z,14Z)-OH(11R)/i-22:0); PA(20:4(5E,8Z,12Z,14Z)-OH(11R)/i-24:0); PA(20:4(5E,8Z,12Z,14Z)-OH(11R)/P-16:0); PA(20:4(5Z,7E,11Z,14Z)-OH(9)/10:0); PA(20:4(5Z,7E,11Z,14Z)-OH(9)/12:0); PA(20:4(5Z,7E,11Z,14Z)-OH(9)/13:0); PA(20:4(5Z,7E,11Z,14Z)-OH(9)/14:0); PA(20:4(5Z,7E,11Z,14Z)-OH(9)/14:1(9Z)); PA(20:4(5Z,7E,11Z,14Z)-OH(9)/15:0); PA(20:4(5Z,7E,11Z,14Z)-OH(9)/16:0); PA(20:4(5Z,7E,11Z,14Z)-OH(9)/16:1(9Z)); PA(20:4(5Z,7E,11Z,14Z)-OH(9)/17:0); PA(20:4(5Z,7E,11Z,14Z)-OH(9)/18:0); PA(20:4(5Z,7E,11Z,14Z)-OH(9)/18:1(11Z)); PA(20:4(5Z,7E,11Z,14Z)-OH(9)/18:1(9Z)); PA(20:4(5Z,7E,11Z,14Z)-OH(9)/18:2(9Z,11Z)); PA(20:4(5Z,7E,11Z,14Z)-OH(9)/18:2(9Z,12Z)); PA(20:4(5Z,7E,11Z,14Z)-OH(9)/18:3(6Z,9Z,12Z)); PA(20:4(5Z,7E,11Z,14Z)-OH(9)/18:3(9Z,12Z,15Z)); PA(20:4(5Z,7E,11Z,14Z)-OH(9)/18:4(6Z,9Z,12Z,15Z)); PA(20:4(5Z,7E,11Z,14Z)-OH(9)/19:0); PA(20:4(5Z,7E,11Z,14Z)-OH(9)/19:2(10Z,13Z)); PA(20:4(5Z,7E,11Z,14Z)-OH(9)/20:0); PA(20:4(5Z,7E,11Z,14Z)-OH(9)/20:1(11Z)); PA(20:4(5Z,7E,11Z,14Z)-OH(9)/20:2(11Z,14Z)); PA(20:4(5Z,7E,11Z,14Z)-OH(9)/20:3(5Z,8Z,11Z)); PA(20:4(5Z,7E,11Z,14Z)-OH(9)/20:3(8Z,11Z,14Z)); PA(20:4(5Z,7E,11Z,14Z)-OH(9)/20:4(5Z,8Z,11Z,14Z)); PA(20:4(5Z,7E,11Z,14Z)-OH(9)/20:4(8Z,11Z,14Z,17Z)); PA(20:4(5Z,7E,11Z,14Z)-OH(9)/20:5(5Z,8Z,11Z,14Z,17Z)); PA(20:4(5Z,7E,11Z,14Z)-OH(9)/21:0); PA(20:4(5Z,7E,11Z,14Z)-OH(9)/22:0); PA(20:4(5Z,7E,11Z,14Z)-OH(9)/22:1(13Z)); PA(20:4(5Z,7E,11Z,14Z)-OH(9)/22:2(13Z,16Z)); PA(20:4(5Z,7E,11Z,14Z)-OH(9)/22:4(7Z,10Z,13Z,16Z)); PA(20:4(5Z,7E,11Z,14Z)-OH(9)/22:5(4Z,7Z,10Z,13Z,16Z)); PA(20:4(5Z,7E,11Z,14Z)-OH(9)/22:5(7Z,10Z,13Z,16Z,19Z)); PA(20:4(5Z,7E,11Z,14Z)-OH(9)/22:6(4Z,7Z,10Z,13Z,16Z,19Z)); PA(20:4(5Z,7E,11Z,14Z)-OH(9)/24:0); PA(20:4(5Z,7E,11Z,14Z)-OH(9)/24:1(15Z)); PA(20:4(5Z,7E,11Z,14Z)-OH(9)/2:0); PA(20:4(5Z,7E,11Z,14Z)-OH(9)/8:0); PA(20:4(5Z,7E,11Z,14Z)-OH(9)/a-13:0); PA(20:4(5Z,7E,11Z,14Z)-OH(9)/a-15:0); PA(20:4(5Z,7E,11Z,14Z)-OH(9)/a-17:0); PA(20:4(5Z,7E,11Z,14Z)-OH(9)/a-21:0); PA(20:4(5Z,7E,11Z,14Z)-OH(9)/a-25:0); PA(20:4(5Z,7E,11Z,14Z)-OH(9)/i-12:0); PA(20:4(5Z,7E,11Z,14Z)-OH(9)/i-13:0); PA(20:4(5Z,7E,11Z,14Z)-OH(9)/i-14:0); PA(20:4(5Z,7E,11Z,14Z)-OH(9)/i-15:0); PA(20:4(5Z,7E,11Z,14Z)-OH(9)/i-16:0); PA(20:4(5Z,7E,11Z,14Z)-OH(9)/i-17:0); PA(20:4(5Z,7E,11Z,14Z)-OH(9)/i-18:0); PA(20:4(5Z,7E,11Z,14Z)-OH(9)/i-19:0); PA(20:4(5Z,7E,11Z,14Z)-OH(9)/i-20:0); PA(20:4(5Z,7E,11Z,14Z)-OH(9)/i-21:0); PA(20:4(5Z,7E,11Z,14Z)-OH(9)/i-22:0); PA(20:4(5Z,7E,11Z,14Z)-OH(9)/i-24:0); PA(20:4(5Z,7E,11Z,14Z)-OH(9)/P-16:0); PA(20:4(5Z,8Z,10E,14Z)-OH(12S)/10:0); PA(20:4(5Z,8Z,10E,14Z)-OH(12S)/12:0); PA(20:4(5Z,8Z,10E,14Z)-OH(12S)/13:0); PA(20:4(5Z,8Z,10E,14Z)-OH(12S)/14:0); PA(20:4(5Z,8Z,10E,14Z)-OH(12S)/14:1(9Z)); PA(20:4(5Z,8Z,10E,14Z)-OH(12S)/15:0); PA(20:4(5Z,8Z,10E,14Z)-OH(12S)/16:0); PA(20:4(5Z,8Z,10E,14Z)-OH(12S)/16:1(9Z)); PA(20:4(5Z,8Z,10E,14Z)-OH(12S)/17:0); PA(20:4(5Z,8Z,10E,14Z)-OH(12S)/18:0); PA(20:4(5Z,8Z,10E,14Z)-OH(12S)/18:1(11Z)); PA(20:4(5Z,8Z,10E,14Z)-OH(12S)/18:1(9Z)); PA(20:4(5Z,8Z,10E,14Z)-OH(12S)/18:2(9Z,11Z)); PA(20:4(5Z,8Z,10E,14Z)-OH(12S)/18:2(9Z,12Z)); PA(20:4(5Z,8Z,10E,14Z)-OH(12S)/18:3(6Z,9Z,12Z)); PA(20:4(5Z,8Z,10E,14Z)-OH(12S)/18:3(9Z,12Z,15Z)); PA(20:4(5Z,8Z,10E,14Z)-OH(12S)/18:4(6Z,9Z,12Z,15Z)); PA(20:4(5Z,8Z,10E,14Z)-OH(12S)/19:0); PA(20:4(5Z,8Z,10E,14Z)-OH(12S)/19:2(10Z,13Z)); PA(20:4(5Z,8Z,10E,14Z)-OH(12S)/20:0); PA(20:4(5Z,8Z,10E,14Z)-OH(12S)/20:1(11Z)); PA(20:4(5Z,8Z,10E,14Z)-OH(12S)/20:2(11Z,14Z)); PA(20:4(5Z,8Z,10E,14Z)-OH(12S)/20:3(5Z,8Z,11Z)); PA(20:4(5Z,8Z,10E,14Z)-OH(12S)/20:3(8Z,11Z,14Z)); PA(20:4(5Z,8Z,10E,14Z)-OH(12S)/20:4(5Z,8Z,11Z,14Z)); PA(20:4(5Z,8Z,10E,14Z)-OH(12S)/20:4(8Z,11Z,14Z,17Z)); PA(20:4(5Z,8Z,10E,14Z)-OH(12S)/20:5(5Z,8Z,11Z,14Z,17Z)); PA(20:4(5Z,8Z,10E,14Z)-OH(12S)/21:0); PA(20:4(5Z,8Z,10E,14Z)-OH(12S)/22:0); PA(20:4(5Z,8Z,10E,14Z)-OH(12S)/22:1(13Z)); PA(20:4(5Z,8Z,10E,14Z)-OH(12S)/22:2(13Z,16Z)); PA(20:4(5Z,8Z,10E,14Z)-OH(12S)/22:4(7Z,10Z,13Z,16Z)); PA(20:4(5Z,8Z,10E,14Z)-OH(12S)/22:5(4Z,7Z,10Z,13Z,16Z)); PA(20:4(5Z,8Z,10E,14Z)-OH(12S)/22:5(7Z,10Z,13Z,16Z,19Z)); PA(20:4(5Z,8Z,10E,14Z)-OH(12S)/22:6(4Z,7Z,10Z,13Z,16Z,19Z)); PA(20:4(5Z,8Z,10E,14Z)-OH(12S)/24:0); PA(20:4(5Z,8Z,10E,14Z)-OH(12S)/24:1(15Z)); PA(20:4(5Z,8Z,10E,14Z)-OH(12S)/2:0); PA(20:4(5Z,8Z,10E,14Z)-OH(12S)/8:0); PA(20:4(5Z,8Z,10E,14Z)-OH(12S)/a-13:0)